draftMeliloti (diCenzo-GC/Tn-Core): Valine, leucine and isoleucine degradation
Organism: an organism or community that the file does not name
24 reactions and 29 genes.
The model file names no subsystems; reactions are grouped by the subsystem or pathway that their identifiers have in BiGG, VMH, KEGG or MetaCyc, so a group may be only a fragment of its pathway.

1. Propanoyl-CoA:carbon-dioxide ligase (ADP-forming), EC 6.4.1.3
   ATP + Propionyl-CoA + H2CO3 -> H+ + ADP + Phosphate + D-methylmalonyl-CoA  (cytosol)
   Genes: smb20756 or smb20755
   Note: PROTEIN_ASSOCIATION:(smb20756 or smb20755)

2. Methylmalonyl CoA epimerase, EC 5.1.99.1
   L-methylmalonyl-CoA <-> D-methylmalonyl-CoA  (cytosol)
   Genes: smc01930 or (smc02427 or smc04361)
   Note: PROTEIN_ASSOCIATION:(smc01930 or (smc02427 or smc04361))

3. (2S,3S)-3-hydroxy-2-methylbutanoyl-CoA:NAD+ oxidoreductase, EC 1.1.1.178, 1.1.1.35
   NAD + 2-methyl-3-hydroxy-butyryl-CoA <-> H+ + NADH + 2-Methylacetoacetyl-CoA  (cytosol)
   Genes: ((smc02227 or sma1452 or smc01638) and smc02227) or (smc02227 or sma1452 or smc01638)
   Note: PROTEIN_ASSOCIATION:(((smc02227 or sma1452 or smc01638) and smc02227) or (smc02227 or sma1452 or smc01638))

4. acetyl CoA propanoyl CoA 2 C acetyltransferase, EC 2.3.1.16, 2.3.1.9
   Acetyl-CoA + Propionyl-CoA <-> CoA + 2-Methylacetoacetyl-CoA  (cytosol)
   Genes: smc00966 or smc02228 or sma1450
   Note: PROTEIN_ASSOCIATION:(smc00966 or smc02228 or sma1450)

5. 2 methylpropanoyl CoA enzyme N6 dihydrolipoyllysine S 2 methylpropanoyltransferase, EC 2.3.1.168
   Isobutyryl-CoA + Dihydrolipoamide <-> S-(2-Methylpropionyl)-dihydrolipoamide + CoA  (cytosol)
   Genes: smc03203 or smb20019
   Note: PROTEIN_ASSOCIATION:(smc03203 or smb20019)

6. rxn07431, EC 1.2.4.4
   Lipoamide + 2-Methyl-1-hydroxypropyl-TPP <-> TPP + S-(2-Methylpropionyl)-dihydrolipoamide  (cytosol)
   Genes: (smb20020 or smc03201) and (smb20020 or smc03202)
   Note: PROTEIN_ASSOCIATION:((smb20020 or smc03201) and (smb20020 or smc03202))

7. rxn07434, EC 1.2.4.4
   H+ + TPP + 3MOP -> CO2 + 2-Methyl-1-hydroxybutyl-TPP  (cytosol)
   Genes: (smb20020 or smc03201) and (smb20020 or smc03202)
   Note: PROTEIN_ASSOCIATION:((smb20020 or smc03201) and (smb20020 or smc03202))

8. rxn07435, EC 1.2.4.4
   Lipoamide + 2-Methyl-1-hydroxybutyl-TPP <-> TPP + S-(2-Methylbutanoyl)-dihydrolipoamide-E  (cytosol)
   Genes: (smc03201 or smb20020) and (smb20020 or smc03202)
   Note: PROTEIN_ASSOCIATION:((smc03201 or smb20020) and (smb20020 or smc03202))

9. rxn07433, EC 1.2.4.4
   Lipoamide + 3-Methyl-1-hydroxybutyl-TPP <-> TPP + S-(3-Methylbutanoyl)-dihydrolipoamide-E  (cytosol)
   Genes: (smb20020 or smc03201) and (smb20020 or smc03202)
   Note: PROTEIN_ASSOCIATION:((smb20020 or smc03201) and (smb20020 or smc03202))

10. rxn07430, EC 1.2.4.4
   H+ + TPP + 3-Methyl-2-oxobutanoate -> 2-Methyl-1-hydroxypropyl-TPP + CO2  (cytosol)
   Genes: (smc03201 or smb20020) and (smc03202 or smb20020)
   Note: PROTEIN_ASSOCIATION:((smc03201 or smb20020) and (smc03202 or smb20020))

11. rxn07432, EC 1.2.4.4
   H+ + TPP + 4MOP -> CO2 + 3-Methyl-1-hydroxybutyl-TPP  (cytosol)
   Genes: (smc03202 or smb20020) and (smb20020 or smc03201)
   Note: PROTEIN_ASSOCIATION:((smc03202 or smb20020) and (smb20020 or smc03201))

12. 3 methylbutanoyl CoA enzyme N6 dihydrolipoyllysine S 3 methylbutanoyltransferase, EC 2.3.1.168
   Dihydrolipoamide + Isovaleryl-CoA <-> CoA + S-(3-Methylbutanoyl)-dihydrolipoamide-E  (cytosol)
   Genes: smb20019 or smc03203
   Note: PROTEIN_ASSOCIATION:(smb20019 or smc03203)

13. S 2 methylbutanoyl CoA enzyme N6 dihydrolipoyllysine S 2 methylbutanoyltransferase, EC 2.3.1.168
   2-Methylbutyryl-CoA + Dihydrolipoamide <-> CoA + S-(2-Methylbutanoyl)-dihydrolipoamide-E  (cytosol)
   Genes: smb20019 or smc03203
   Note: PROTEIN_ASSOCIATION:(smb20019 or smc03203)

14. S 3 Hydroxy 3 methylglutaryl CoA hydro lyase trans 3 methylglutaconyl CoA forming, EC 4.2.1.18
   HMG-CoA <-> H2O + 3-Methylglutaconyl-CoA  (cytosol)
   Genes: smb21126 or smb21126
   Note: PROTEIN_ASSOCIATION:(smb21126 or smb21126)

15. 3-Methylcrotonoyl-CoA:carbon-dioxide ligase (ADP-forming), EC 6.4.1.4
   ATP + H2CO3 + Dimethylacryloyl-CoA <-> H+ + ADP + Phosphate + 3-Methylglutaconyl-CoA  (cytosol)
   Genes: smb21124 or (unknown gene and smb21122)
   Note: PROTEIN_ASSOCIATION:(smb21124 or (Unknown and smb21122))

16. L-Isoleucine:2-oxoglutarate aminotransferase, EC 2.6.1.42
   2-Oxoglutarate + L-Isoleucine <-> L-Glutamate + 3MOP  (cytosol)
   Genes: smc02896 or smc00042
   Note: PROTEIN_ASSOCIATION:(smc02896 or smc00042)

17. L-Valine:2-oxoglutarate aminotransferase, EC 2.6.1.42, 2.6.1.6
   2-Oxoglutarate + L-Valine <-> L-Glutamate + 3-Methyl-2-oxobutanoate  (cytosol)
   Genes: smc02896 or smc00042
   Note: PROTEIN_ASSOCIATION:(smc02896 or smc00042)

18. L-Leucine:2-oxoglutarate aminotransferase, EC 2.6.1.42, 2.6.1.6, 2.6.1.67
   2-Oxoglutarate + L-Leucine <-> L-Glutamate + 4MOP  (cytosol)
   Genes: smc00042 or smc02896
   Note: PROTEIN_ASSOCIATION:(smc00042 or smc02896)

19. (S)-3-Hydroxyisobutyryl-CoA hydro-lyase, EC 4.2.1.17
   H2O + Methacrylyl-CoA <-> (S)-3-Hydroxyisobutyryl-CoA  (cytosol)
   Genes: smc01153 or (smc01669 or smc01638 or smc00976)
   Note: PROTEIN_ASSOCIATION:(smc01153 or (smc01669 or smc01638 or smc00976))

20. (S)-3-Hydroxyisobutyryl-CoA hydrolase, EC 3.1.2.4
   H2O + (S)-3-Hydroxyisobutyryl-CoA -> H+ + CoA + 3-Hydroxyisobutyrate  (cytosol)
   Genes: smb20752 or smb20752
   Note: PROTEIN_ASSOCIATION:(smb20752 or smb20752)

21. (2S,3S)-3-Hydroxy-2-methylbutanoyl-CoA hydro-liase, EC 4.2.1.17
   2-methyl-3-hydroxy-butyryl-CoA <-> H2O + Tiglyl-CoA  (cytosol)
   Genes: (smc01669 or smc00976 or smc01638) or smc02227
   Note: PROTEIN_ASSOCIATION:((smc01669 or smc00976 or smc01638) or smc02227)

22. 3-Methylbutanoyl-CoA:(acceptor) 2,3-oxidoreductase, EC 1.3.8.4, 1.3.99.10, 1.3.99.3
   FADH2 + Dimethylacryloyl-CoA -> H+ + FAD + Isovaleryl-CoA  (cytosol)
   Genes: smb21121
   Note: PROTEIN_ASSOCIATION:smb21121

23. L-Alanine:3-oxopropanoate aminotransferase, EC 2.6.1.18
   3-Oxo-2-methylpropanoate + L-Alanine <-> Pyruvate + L-3-Amino-isobutyrate  (cytosol)
   Genes: smc01534 or smc04388
   Note: PROTEIN_ASSOCIATION:(smc01534 or smc04388)

24. Methylmalonyl CoA CoA carbonylmutase, EC 5.4.99.2
   L-methylmalonyl-CoA <-> Succinyl-CoA  (cytosol)
   Genes: smb20757
   Note: PROTEIN_ASSOCIATION:smb20757

Genes: smb20020, smc03201, smc03202, smb20752, smb20756, smb20755, smc02227, sma1452, smc01638, smc03203, smb20019, smb21126, smc02896, smc00042, smc01153, smc01669, smc00976, smc01930, smc02427, smc04361, smb21121, smc01534, smc04388, smb20757, smb21124, smb21122, smc00966, smc02228, sma1450